Peptidoglycan biosynthesis in Latilactobacillus sakei
Subsystem of Lactobacillus sakei strain RI-412 (Tjmoutinho/Lactobacillus), a genome-scale metabolic model of Latilactobacillus sakei. It holds 7 reactions and 5 genes.
The model file names no subsystems; reactions are grouped by the subsystem or pathway that their identifiers have in BiGG, VMH, KEGG or MetaCyc, so a group may be only a fragment of its pathway.

reaction | equation | compartment | EC | gene rule | PMID
UDP-N-acetylmuramoyl-L-alanyl-D-glutamate:L-lysine gamma-ligase (ADP-forming) | ATP + L-Lysine + UDP-N-acetylmuramoyl-L-alanyl-D-glutamate ⇌ ADP + Phosphate + H+ + UDP-N-acetylmuramoyl-L-alanyl-D-glutamyl-L-lysine | cytosol | 6.3.2.7 | 1599__SBML_DOT*SBML_DOT__peg_._1342 | -
Undecaprenyl-diphosphate phosphohydrolase | H2O + Bactoprenyl diphosphate → Phosphate + 2 H+ + Undecaprenylphosphate | cytosol | 3.6.1.27 | 1599__SBML_DOT*SBML_DOT__peg_._134 | -
UDPMurAc(oyl-L-Ala-D-gamma-Glu-L-Lys-D-Ala-D-Ala):undecaprenyl-phosphate phospho-N-acetylmuramoyl-pentapeptide-transferase | Undecaprenylphosphate + UDPMurAc(oyl-L-Ala-D-gamma-Glu-L-Lys-D-Ala-D-Ala) ⇌ UMP + MurAc(oyl-L-Ala-D-gamma-Glu-L-Lys-D-Ala-D-Ala)-diphospho- undecaprenol | cytosol | 2.7.8.13 | 1599__SBML_DOT*SBML_DOT__peg_._1760 | -
UDP-N-acetylmuramoyl-L-alanyl-gamma-D-glutamyl-meso-2,6-diaminopimeloyl-D-alanyl-D-alanine:undecaprenyl-phosphate phospho-N-acetylmuramoyl-pentapeptide-transferase | Undecaprenylphosphate + UDP-N-acetylmuramoyl-L-alanyl-D-glutamyl-6-carboxy-L-lysyl-D-alanyl- D-alanine ⇌ UMP + Undecaprenyl-diphospho-N-acetylmuramoyl-L-alanyl-D-glutamyl-meso-2-6-diaminopimeloyl-D-alanyl-D-alanine | cytosol | 2.7.8.13 | 1599__SBML_DOT*SBML_DOT__peg_._1760 | -
UDP-N-acetyl-D-glucosamine:undecaprenyl-diphospho-N-acetylmuramoyl-L-alanyl-gamma-D-glutamyl-meso-2,6-diaminopimeloyl-D-alanyl-D-alanine 4-beta-N-acetylglucosaminlytransferase | UDP-N-acetylglucosamine + Undecaprenyl-diphospho-N-acetylmuramoyl-L-alanyl-D-glutamyl-meso-2-6-diaminopimeloyl-D-alanyl-D-alanine ⇌ UDP + Undecaprenyl-diphospho-N-acetylmuramoyl--N-acetylglucosamine-L-ala-D-glu-meso-2-6-diaminopimeloyl-D-ala-D-ala | cytosol | 2.4.1.227 | 1599__SBML_DOT*SBML_DOT__peg_._1758 | -
UDP-N-acetyl-D-glucosamine:N-acetyl-alpha-D-muramyl(oyl-L-Ala-gamma-D-Glu-L-Lys-D-Ala-D-Ala)-diphosphoundecaprenol 4-beta-N-acetylglucosaminlytransferase | UDP-N-acetylglucosamine + MurAc(oyl-L-Ala-D-gamma-Glu-L-Lys-D-Ala-D-Ala)-diphospho- undecaprenol ⇌ UDP + Undecaprenyl-diphospho-N-acetylmuramoyl-(N-acetylglucosamine)-L-alanyl-gamma-D-glutamyl-L-lysyl-D-alanyl-D-alanine | cytosol | 2.4.1.227 | 1599__SBML_DOT*SBML_DOT__peg_._1758 | -
Undecaprenyl-diphospho-N-acetylmuramoyl-(N-acetylglucosamine)-L-alanyl-gamma-D-glutamyl-L-lysyl-D-alanyl-D-alanine:ammonia ligase (ADP-forming) | ATP + NH3 + Undecaprenyl-diphospho-N-acetylmuramoyl-(N-acetylglucosamine)-L-alanyl-gamma-D-glutamyl-L-lysyl-D-alanyl-D-alanine → ADP + Phosphate + H+ + Undecaprenyl-diphospho-N-acetylmuramoyl-(N-acetylglucosamine)-L-alanyl-D-isoglutaminyl-L-lysyl-D-alanyl-D-alanine | cytosol | 6.3.5.- | 1599__SBML_DOT*SBML_DOT__peg_._1353 | -

Genes: 1599__SBML_DOT*SBML_DOT__peg_._1758, 1599__SBML_DOT*SBML_DOT__peg_._1760, 1599__SBML_DOT*SBML_DOT__peg_._1342, 1599__SBML_DOT*SBML_DOT__peg_._1353, 1599__SBML_DOT*SBML_DOT__peg_._134